De Novo Triacylglycerol Biosynthesis TG(8:0/a-17:0/i-24:0) (SMP0110261, PW111304)

Organism: Bos taurus
Category: Metabolic

Summary:
A triglyceride (TG, triacylglycerol, TAG, or triacylglyceride) is an ester derived from glycerol and three fatty acids. Triglycerides are the main constituents of body fat in humans and other animals, as well as vegetable fat. They are also present in the blood to enable the bidirectional transference of adipose fat and blood glucose from the liver, and are a major component of human skin oils (Wikipedia). De novo biosynthesis of triglycerides is also known as the phosphatidic acid pathway, and it is mainly associated with the liver and adipose tissue. All membrane-localized enzymes are coloured dark green in the image. First, dihydroxyacetone phosphate (or glycerone phosphate) from glycolysis is used by the cytosolic enzyme glycerol-3-phosphate dehydrogenase [NAD(+)] to synthesize sn-glycerol 3-phosphate. Second, the mitochondrial outer membrane enzyme glycerol-3-phosphate acyltransferase esterifies an acyl-group to the sn-1 position of sn-glycerol 3-phosphate to form 1-acyl-sn-glycerol 3-phosphate (lysophosphatidic acid or LPA). The next three steps are localized to the endoplasmic reticulum membrane. The enzyme 1-acyl-sn-glycerol-3-phosphate acyltransferase converts LPA into phosphatidic acid (1,2-diacyl-sn-glycerol 3-phosphate) by esterifying an acyl-group to the sn-2 position of the glycerol backbone. Next, magnesium-dependent phosphatidate phosphatase catalyzes the conversion of phosphatidic acid into diacylglycerol. Last, the enzyme diacylglycerol O-acyltransferase synthesizes triacylglycerol from diacylglycerol and a fatty acyl-CoA.

Proteins:
Glycerol-3-phosphate dehydrogenase [NAD(+)], cytoplasmic (GPD1, Q5EA88); Dihydroxyacetone phosphate acyltransferase (GNPAT, A4IF87); Lipin 1 (LPIN1, E1BPE8); Diacylglycerol O-acyltransferase 1 (DGAT1, Q8MK44); 1-acyl-sn-glycerol-3-phosphate acyltransferase alpha (AGPAT1, Q95JH2)

Metabolites:
Anteisoheptadecanoyl-CoA; Coenzyme A; DG(8:0/a-17:0/0:0); Dihydroxyacetone phosphate; Glycerol 3-phosphate; Hydrogen Ion; Isotetracosanoyl-CoA; LPA(8:0/0:0); NAD; NADH; Octanoyl-CoA; PA(8:0/a-17:0); Phosphate; TG(8:0/a-17:0/i-24:0); Water

Reactions:
1. NADH + Dihydroxyacetone phosphate + Hydrogen Ion => NAD + Glycerol 3-phosphate; catalysed by Glycerol-3-phosphate dehydrogenase [NAD(+)], cytoplasmic (GPD1)
2. Octanoyl-CoA + Glycerol 3-phosphate => Coenzyme A + LPA(8:0/0:0); catalysed by Dihydroxyacetone phosphate acyltransferase (GNPAT)
3. Transport: LPA(8:0/0:0) [Mitochondrial Outer Membrane] => LPA(8:0/0:0) [Endoplasmic Reticulum Membrane]
4. LPA(8:0/0:0) + Anteisoheptadecanoyl-CoA => Coenzyme A + PA(8:0/a-17:0); catalysed by 1-acyl-sn-glycerol-3-phosphate acyltransferase alpha (AGPAT1)
5. PA(8:0/a-17:0) + Water => DG(8:0/a-17:0/0:0) + Phosphate; catalysed by Lipin 1 (LPIN1)
6. Isotetracosanoyl-CoA + DG(8:0/a-17:0/0:0) => Coenzyme A + TG(8:0/a-17:0/i-24:0); catalysed by Diacylglycerol O-acyltransferase 1 (DGAT1)

Linked pathways:
Glycolysis via Dihydroxyacetone phosphate